One subsystem of 486698.10 (emmamglass/ProbioticsAndWomensHealth), a genome-scale metabolic model of Mycobacterium riyadhense: 17 reactions and 49 genes.
The model file names no subsystems; reactions are grouped by the subsystem or pathway that their identifiers have in BiGG, VMH, KEGG or MetaCyc, so a group may be only a fragment of its pathway.
Identifiers like bue:BRPE67_DCDS08130 are KEGG genes, often of other species, which seem to stand in for this genome's matching genes.

1. 2,3-Dihydroxybenzoate carboxy-lyase, EC 4.1.1.46
   2,3-Dihydroxybenzoate + H+ => Catechol + CO2  (cytosol)
   Genes: bue:BRPE67_DCDS08130

2. Catechol:oxygen 2,3-oxidoreductase(decyclizing), EC 1.13.11.2
   O2 + Catechol => 2-Hydroxymuconic semialdehyde + H+  (cytosol)
   Genes: reu:Reut_B5807 or pna:Pnap_0614

3. 2-Hydroxymuconate-Semialdehyde Formylhydrolase, EC 3.7.1.9
   2-Hydroxymuconic semialdehyde + H2O => Formate + H+ + Oxopent-4-enoate  (cytosol)
   Genes: mid:MIP_01280

4. 4-Carboxymuconolactone carboxy-lyase, EC 4.1.1.44
   4-Carboxymuconolactone + H+ => 3-oxoadipate-enol-lactone + CO2  (cytosol)
   Genes: mxe:MYXE_10750 or sphp:LH20_02075 or ntp:CRH09_21575 or mtf:TBFG_10786 or srub:C2R22_15045

5. 4-Carboxymethylbut-3-en-4-olide enol-lactonohydrolase, EC 3.1.1.24
   3-oxoadipate-enol-lactone + H2O <=> 3-Oxoadipate + H+  (cytosol)
   Genes: msd:MYSTI_07970 or psuu:Psuf_079870 or bro:BRAD285_5023 or pdx:Psed_5053 or pste:PSTEL_23080 or hhy:Halhy_5648 or mfla:GO485_27250 or sok:D0B54_03535 or nao:Y958_23375 or hpel:HZS54_19200 or pfla:Pflav_002440 or pleo:OHA_1_03172 or snr:SNOUR_36865

6. (S)-3-Hydroxybutanoyl-CoA:NADP+ oxidoreductase, EC 1.1.1.157
   NADPH + H+ + Acetoacetyl-CoA <=> (S)-3-Hydroxybutyryl-CoA + NADP  (cytosol)
   Genes: mtu:Rv1715 or mfj:MFLOJ_27850

7. rxn03864, EC 1.1.1.-
   2-Hydroxycyclohexane-1-carboxyl-CoA + NAD => 2-Oxocyclohexane-1-carbonyl-CoA + NADH + H+  (cytosol)
   Genes: cdn:BN940_15401 or ssan:NX02_14900 or mkn:MKAN_09830 or mche:BB28_06810 or srn:A4G23_05459 or sphd:HY78_26210 or nml:Namu_0877

8. 2,3-dihydroxybenzenesulfonate 2,3-dioxygenase, EC 1.13.11.2
   3-Sulfocatechol + H2O + O2 => 2-Hydroxymuconate + 2 H+ + Sulfite  (cytosol)
   Genes: reu:Reut_B5807 or pna:Pnap_0614

9. 3-hydroxypimeloyl-CoA:NAD+ oxidoreductase, EC 1.1.1.259
   3-Hydroxypimelyl-CoA + NAD <=> 3-Ketopimelyl-CoA + NADH + H+  (cytosol)
   Genes: mkn:MKAN_09625 or cbw:RR42_s3042

10. dicarboxylate 3oxoacyl-coa thiolase (c7:0), EC 2.3.1.-
   3-Ketopimelyl-CoA + CoA <=> Acetyl-CoA + Glutaryl-CoA  (cytosol)
   Genes: mchi:AN480_04775 or mkn:MKAN_09965 or mchi:AN480_21285 or mce:MCAN_28181 or mpa:MAP_2646c

11. 2-Hydroxy-4-oxobutane-1,2,4-tricarboxylate 2,3-hydro-lyase, EC 4.2.1.83
   4-Carboxy-4-hydroxy-2-oxoadipate <=> 4-Oxalomesaconate + H2O  (cytosol)
   Genes: sti:Sthe_2849 or pse:NH8B_3548

12. rxn03896, EC 6.2.1.-
   Hexahydrobenzoic acid + ATP + CoA => Cyclohexane-1-carboxyl-CoA + PPi + AMP + H+  (cytosol)
   Genes: mxe:MYXE_48190 or svc:STVA_16820

13. pimeloyl-CoA:NAD+ oxidoreductase, EC 1.3.1.62
   Pimeloyl-CoA + NAD <=> 6-Carboxyhex-2-enoyl-CoA + NADH + H+  (cytosol)
   Genes: reh:H16_B0372 or adn:Alide_3276 or rme:Rmet_5530

14. 4-Hydroxy-4-Methyl-2-Oxoglutarate Pyruvate-Lyase (Pyruvate-Forming), EC 4.1.3.17
   Parapyruvate <=> 2 Pyruvate  (cytosol)
   Genes: cti:RALTA_B1945

15. 4-Carboxy-4-Hydroxy-2-Oxoadipate Oxaloacetate-Lyase (Pyruvate-Forming), EC 4.1.3.17
   4-Carboxy-4-hydroxy-2-oxoadipate <=> Pyruvate + Oxaloacetate  (cytosol)
   Genes: cti:RALTA_B1945

16. 2-Carboxy-2,5-dihydro-5-oxofuran-2-acetate lyase (decyclizing), EC 5.5.1.2
   4-Carboxymuconolactone => 3-Carboxy-cis,cis-muconate + H+  (cytosol)
   Genes: mkn:MKAN_25815

17. Protocatechuate:oxygen 3,4-oxidoreductase (decyclizing), EC 1.13.11.3
   O2 + Protocatechuate => 3-Carboxy-cis,cis-muconate + 2 H+  (cytosol)
   Genes: mkn:MKAN_25805 or mkn:MKAN_25810

Subsystem: Benzoate degradation